AGORA2 Salmonella enterica subsp enterica serovar Agona str 40 E 08: Cell wall biosynthesis
Organism: Salmonella enterica subsp enterica serovar Agona str 40 E 08
38 reactions and 40 genes.

- CMP + 2 proton + Plasmenylethanolamine ⇌ 1-Alkenyl-2-acylglycerol + CDP-ethanolamine(1-) in the cytosol. R07384, encoded by WP_000964138.1 or SA40A_RS12165.
- Ethanolamine → Acetaldehyde + Ammonium in the cytosol. Ethanolamine ammonia-lyase (EC 4.3.1.7), encoded by (SA40A_RS20055 or WP_000769990.1) or (WP_000372344.1 or SA40A_RS20050) or (WP_000423763.1 or SA40A_RS13660).
- Ethanolamine + hydrogenphosphate → (2-Aminoethyl)phosphonate + Hydrogen peroxide in the cytosol. Ethanolamine phosphorylase (EC 4.99.1.-), encoded by SA40A_RS24660 or SA40A_RS22425.
- Acetyl-CoA + D-Glucosamine 1-phosphate → N-Acetyl-D-glucosamine 1-phosphate + Coenzyme A + proton in the cytosol. glucosamine-1-phosphate N-acetyltransferase (EC 2.3.1.157), encoded by 1265622.3.4257_5_4.peg.
- ATP + Ammonium + Undecaprenyl-diphospho-N-acetylmuramoyl-(N-acetylglucosamine)-L-alanyl-D-glutamyl-L-lysyl-D-alanyl-D-alanine → ADP + proton + hydrogenphosphate + Undecaprenyl-diphospho-N-acetylmuramoyl-(N-acetylglucosamine)-L-alanyl-D-glutaminyl-L-lysyl-D-alanyl-D-alanine in the cytosol. glutamine synthetase (uaaAgld) (EC 6.3.1.2), encoded by SA40A_RS24740.
- Glycerol 3-phosphate + fa6coa,Iso-C16:0 CoA Isohexadecanoyl-CoA ⇌ 1-hexadecanoyl-sn-glycerol 3-phosphate + Coenzyme A in the cytosol. Hexadecanoyl(palmitoyl)-glycerol-3-phosphate O-acyltransferase, encoded by (SA40A_RS22040 or WP_001272784.1) or (SA40A_RS19790 and SA40A_RS13860).
- D-Glucosamine 1-phosphate ⇌ D-Glucosamine 6-phosphate in the cytosol. phosphoglucosamine mutase (EC 5.4.2.10), encoded by 1265622.3.2743_3.peg.
- Glycerol 3-phosphate + Stearoyl-CoA (n-C18:0CoA) → 1-octadecanoyl-sn-glycerol 3-phosphate + Coenzyme A in the cytosol. Stearoyl-glycerol-3-phosphate O-acyltransferase, encoded by (WP_001272784.1 or SA40A_RS22040) or (SA40A_RS13860 and SA40A_RS19790).
- Glycerol 3-phosphate + Tetradecanoyl-CoA (n-C14:0CoA) ⇌ 1-tetradecanoyl-sn-glycerol 3-phosphate + Coenzyme A in the cytosol. Tetradecanoyl-CoA(myristoyl)-glycerol-3-phosphate O-acyltransferase, encoded by (WP_001272784.1 or SA40A_RS22040) or (SA40A_RS19790 and SA40A_RS13860).
- dTDP-4-dehydro-6-deoxy-alpha-D-glucose(2-) + L-glutamate → 2-Oxoglutarate + dTDP-4-amino-4,6-dideoxy-D-galactose in the cytosol. dTDP-4-amino-4,6-dideoxy-D-glucose transaminase (EC 2.6.1.59), encoded by SA40A_RS25805.
- Acetyl-CoA + dTDP-4-amino-4,6-dideoxy-D-galactose → Coenzyme A + dTDP-4-acetamido-4,6-dideoxy-D-galactose + proton in the cytosol. dTDP-4-amino-4,6-dideoxy-D-glucose acetyltransferase (EC 2.3.1.210), encoded by SA40A_RS25810.
- dTDP-4-dehydro-6-deoxy-alpha-D-glucose(2-) → dTDP-4-dehydro-6-deoxy-L-mannose(2-) in the cytosol. DTDP-4-Dehydrorhamnose 3, 5-Epimerase (EC 5.1.3.13), encoded by SA40A_RS22770 or WP_001747576.1.
- Myristoyllipoteichoic acid (n=24), linked, unsubstituted + 24 UDP-N-acetyl-alpha-D-glucosamine(2-) ⇌ 24 proton + Myristoyllipoteichoic acid (n=24), linked, N-acetyl-D-glucosamine + 24 UDP in the cytosol. myristoyl-lipoteichoic acid synthesis (n=24), linked, N-acetylglucosamine substituted (EC 2.7.8.-), encoded by SA40A_RS25840.
- Palmitoyllipoteichoic acid (n=24), linked, unsubstituted + 24 UDP-N-acetyl-alpha-D-glucosamine(2-) ⇌ 24 proton + Palmitoyllipoteichoic acid (n=24), linked, N-acetyl-D-glucosamine + 24 UDP in the cytosol. palmitoyl-lipoteichoic acid synthesis (n=24), linked, N-acetylglucosamine substituted (EC 2.7.8.-), encoded by SA40A_RS25840.
- Stearoyllipoteichoic acid (n=24), linked, unsubstituted + 24 UDP-N-acetyl-alpha-D-glucosamine(2-) ⇌ 24 proton + Stearoyllipoteichoic acid (n=24), linked, N-acetyl-D-glucosamine + 24 UDP in the cytosol. stearoyl-lipoteichoic acid synthesis (n=24), linked, N-acetylglucosamine substituted (EC 2.7.8.-), encoded by SA40A_RS25840.
- Anteisopentadecanoyllipoteichoic acid (n=24), linked, unsubstituted + 24 UDP-N-acetyl-alpha-D-glucosamine(2-) ⇌ Anteisopentadecanoyllipoteichoic acid (n=24), linked, N-acetyl-D-glucosamine + 24 proton + 24 UDP in the cytosol. anteisopentadecanoyl-lipoteichoic acid synthesis (n=24), linked, N-acetylglucosamine substituted (EC 2.7.8.-), encoded by SA40A_RS25840.
- Anteisoheptadecanoyllipoteichoic acid (n=24), linked, unsubstituted + 24 UDP-N-acetyl-alpha-D-glucosamine(2-) ⇌ Anteisoheptadecanoyllipoteichoic acid (n=24), linked, N-acetyl-D-glucosamine + 24 proton + 24 UDP in the cytosol. anteisoheptadecanoyl-lipoteichoic acid synthesis (n=24), linked, N-acetylglucosamine substituted (EC 2.7.8.-), encoded by SA40A_RS25840.
- Isotetradecanoyllipoteichoic acid (n=24), linked, unsubstituted + 24 UDP-N-acetyl-alpha-D-glucosamine(2-) ⇌ 24 proton + Isotetradecanoyllipoteichoic acid (n=24), linked, N-acetyl-D-glucosamine + 24 UDP in the cytosol. isotetradecanoyl-lipoteichoic acid synthesis (n=24), linked, N-acetylglucosamine substituted (EC 2.7.8.-), encoded by SA40A_RS25840.
- Isopentadecanoyllipoteichoic acid (n=24), linked, unsubstituted + 24 UDP-N-acetyl-alpha-D-glucosamine(2-) ⇌ 24 proton + Isopentadecanoyllipoteichoic acid (n=24), linked, N-acetyl-D-glucosamine + 24 UDP in the cytosol. isopentadecanoyl-lipoteichoic acid synthesis (n=24), linked, N-acetylglucosamine substituted (EC 2.7.8.-), encoded by SA40A_RS25840.
- Isohexadecanoyllipoteichoic acid (n=24), linked, unsubstituted + 24 UDP-N-acetyl-alpha-D-glucosamine(2-) ⇌ 24 proton + Isohexadecanoyllipoteichoic acid (n=24), linked, N-acetyl-D-glucosamine + 24 UDP in the cytosol. isohexadecanoyl-lipoteichoic acid synthesis (n=24), linked, N-acetylglucosamine substituted (EC 2.7.8.-), encoded by SA40A_RS25840.
- Isoheptadecanoyllipoteichoic acid (n=24), linked, unsubstituted + 24 UDP-N-acetyl-alpha-D-glucosamine(2-) ⇌ 24 proton + Isoheptadecanoyllipoteichoic acid (n=24), linked, N-acetyl-D-glucosamine + 24 UDP in the cytosol. isoheptadecanoyl-lipoteichoic acid synthesis (n=24), linked, N-acetylglucosamine substituted (EC 2.7.8.-), encoded by SA40A_RS25840.
- proton + Nicotinamide adenine dinucleotide phosphate - reduced + UDP-N-acetyl-3-O-(1-carboxyvinyl)-D-glucosamine → Nicotinamide adenine dinucleotide phosphate + UDP-N-acetylmuramate in the cytosol. UDP-N-acetylenolpyruvoylglucosamine reductase (EC 1.1.1.158), encoded by WP_000149799.1 or SA40A_RS24675.
- L-alanine + ATP + UDP-N-acetylmuramate → ADP + proton + hydrogenphosphate + UDP-N-acetylmuramoyl-L-alanine in the cytosol. UDP-N-acetylmuramoyl-L-alanine synthetase (EC 6.3.2.8), encoded by SA40A_RS12185 or (WP_000919206.1 or WP_000167226.1).
- ATP + D-Glutamate + UDP-N-acetylmuramoyl-L-alanine → ADP + proton + hydrogenphosphate + UDP-N-acetylmuramoyl-L-alanyl-D-glutamate in the cytosol. UDP-N-acetylmuramoyl-L-alanyl-D-glutamate synthetase (EC 6.3.2.9), encoded by SA40A_RS12170.
- ATP + L-lysine + UDP-N-acetylmuramoyl-L-alanyl-D-glutamate ⇌ ADP + proton + hydrogenphosphate + UDP-N-acetylmuramoyl-L-alanyl-alpha-D-glutamyl-L-lysine in the cytosol. UDP-N-acetylmuramoyl-L-alanyl-D-glutamate:L-lysine ligase, encoded by WP_006493293.1 or SA40A_RS07815.
- meso-2,6-Diaminoheptanedioate + ATP + UDP-N-acetylmuramoyl-L-alanyl-D-glutamate → ADP + proton + hydrogenphosphate + UDP-N-acetylmuramoyl-L-alanyl-D-gamma-glutamyl-meso-2,6-diaminopimelate in the cytosol. UDP-N-acetylmuramoyl-L-alanyl-D-glutamyl-meso-2,6-diaminopimelate synthetase (EC 6.3.2.13), encoded by SA40A_RS12155.
- D-Alanyl-D-alanine + ATP + UDP-N-acetylmuramoyl-L-alanyl-D-gamma-glutamyl-meso-2,6-diaminopimelate → ADP + proton + hydrogenphosphate + UDP-N-acetylmuramoyl-L-alanyl-D-glutamyl-meso-2,6-diaminopimeloyl-D-alanyl-D-alanine in the cytosol. UDP-N-acetylmuramoyl-L-alanyl-D-glutamyl-meso-2,6-diaminopimeloyl-D-alanyl-D-alanine synthetase (EC 6.3.2.15), no gene assigned.
- Undecaprenyl phosphate + UDP-N-acetylmuramoyl-L-alanyl-D-glutamyl-meso-2,6-diaminopimeloyl-D-alanyl-D-alanine → Undecaprenyl-diphospho-N-acetylmuramoyl-L-alanyl-D-glutamyl-meso-2,6-diaminopimeloyl-D-alanyl-D-alanine + UMP in the cytosol. phospho-N-acetylmuramoyl-pentapeptide-transferase (meso-2,6-diaminopimelate) (EC 2.7.8.13), encoded by SA40A_RS12165 or WP_000964138.1.
- UDP-N-acetyl-alpha-D-glucosamine(2-) + Undecaprenyl-diphospho-N-acetylmuramoyl-L-alanyl-D-glutamyl-meso-2,6-diaminopimeloyl-D-alanyl-D-alanine → proton + Undecaprenyl-diphospho-N-acetylmuramoyl-(N-acetylglucosamine)-L-ala-D-glu-meso-2,6-diaminopimeloyl-D-ala-D-ala + UDP in the cytosol. UDP-N-acetylglucosamine-N-acetylmuramyl-(pentapeptide)pyrophosphoryl-undecaprenol N-acetylglucosamine transferase (EC 2.4.1.227), encoded by SA40A_RS12180 or WP_000016613.1.
- ATP + Ammonium + Undecaprenyl-diphospho-N-acetylmuramoyl-(N-acetylglucosamine)-L-ala-D-glu-meso-2,6-diaminopimeloyl-D-ala-D-ala → ADP + proton + hydrogenphosphate + Undecaprenyl-diphospho-N-acetylmuramoyl-(N-acetylglucosamine)-L-alanyl-D-glutaminyl-meso-2,6-diaminopimeloyl-D-alanyl-D-alanine in the cytosol. glutamine synthetase (uaagmda) (EC 6.3.1.2), encoded by SA40A_RS24740.
- Peptidoglycan polymer (n-1 subunits) + proton + Undecaprenyl-diphospho-N-acetylmuramoyl-(N-acetylglucosamine)-L-ala-D-glu-meso-2,6-diaminopimeloyl-D-ala-D-ala → Peptidoglycan polymer (n subunits) + Carbon dioxide + Undecaprenyl diphosphate in the cytosol. Peptidoglycan subunit synthesis, encoded by SA40A_RS26455 or SA40A_RS28390.
- Water + Undecaprenyl diphosphate → proton + hydrogenphosphate + Undecaprenyl phosphate in the cytosol. undecaprenyl-diphosphatase (EC 3.6.1.27), encoded by WP_001747665.1 or SA40A_RS19800 or WP_001281933.1.
- UDP-N-acetyl-alpha-D-glucosamine(2-) + Undecaprenyl phosphate → UMP + Undecaprenyl diphospho N-acetyl-glucosamine in the cytosol. UDP-N-acetylglucosamine:undecaprenylphosphate N-acetylglucosamine -1-phosphate transferase (EC 2.7.8.33), encoded by SA40A_RS25840.
- UDP-N-acetylmuramoyl-L-alanyl-gamma-D-glutamyl-L-lysyl-D-alanyl-D-alanine + Undecaprenyl phosphate → Undecaprenyl-diphospho-N-acetylmuramoyl-L-alanyl-gamma-D-glutamyl-L-lysyl-D-alanyl-D-alanine + UMP in the cytosol. phospho-N-acetylmuramoyl-pentapeptide-transferase (gamma-glutamate) (EC 2.7.8.13), encoded by SA40A_RS12165 or WP_000964138.1.
- Undecaprenyl-diphospho-N-acetylmuramoyl-L-alanyl-gamma-D-glutamyl-L-lysyl-D-alanyl-D-alanine + UDP-N-acetyl-alpha-D-glucosamine(2-) → proton + Undecaprenyl-diphospho-N-acetylmuramoyl-(N-acetylglucosamine)-L-alanyl-gamma-D-glutamyl-L-lysyl-D-alanyl-D-alanine + UDP in the cytosol. UDP-N-acetylglucosamine-N-acetylmuramyl-(pentapeptide)pyrophosphoryl-undecaprenol N-acetylglucosamine transferase (EC 2.4.1.227), encoded by SA40A_RS12180 or WP_000016613.1.
- ATP + Ammonium + Undecaprenyl-diphospho-N-acetylmuramoyl-(N-acetylglucosamine)-L-alanyl-gamma-D-glutamyl-L-lysyl-D-alanyl-D-alanine → ADP + proton + hydrogenphosphate + Undecaprenyl-diphospho-N-acetylmuramoyl-(N-acetylglucosamine)-L-alanyl-D-isoglutaminyl-L-lysyl-D-alanyl-D-alanine in the cytosol. glutamine synthetase (uaaGgla) (EC 6.3.1.2), encoded by SA40A_RS24740.
- Farnesyl diphosphate + 8 Isopentenyl diphosphate → 8 Diphosphate + Undecaprenyl diphosphate in the cytosol. Undecaprenyl diphosphate synthase (EC 2.5.1.31), encoded by SA40A_RS27980.
- 2-Octaprenyl-6-methoxy-1,4-benzoquinone + S-Adenosyl-L-methionine → 2-Octaprenyl-3-methyl-6-methoxy-1,4-benzoquinone + S-Adenosyl-L-homocysteine + proton in the cytosol. URFGTT (EC 2.1.1.-), encoded by 1265622.3.4144_13.peg.

Genes: SA40A_RS25840, WP_006493293.1, SA40A_RS07815, WP_000964138.1, SA40A_RS12165, SA40A_RS20055, WP_000769990.1, WP_000372344.1, SA40A_RS20050, WP_000423763.1, SA40A_RS13660, SA40A_RS24660, SA40A_RS22425, 1265622.3.4257_5_4.peg, SA40A_RS24740, SA40A_RS22040, WP_001272784.1, SA40A_RS19790, SA40A_RS13860, SA40A_RS26455, SA40A_RS28390, 1265622.3.2743_3.peg, SA40A_RS25810, SA40A_RS25805, SA40A_RS22770, WP_001747576.1, SA40A_RS12155, SA40A_RS12180, WP_000016613.1, SA40A_RS12170, SA40A_RS12185, WP_000919206.1, WP_000167226.1, WP_000149799.1, SA40A_RS24675, WP_001747665.1, SA40A_RS19800, WP_001281933.1, SA40A_RS27980, 1265622.3.4144_13.peg